One subsystem of metaCyc (sthiele/pyasp), a genome-scale metabolic model of an organism or community that the file does not name: 5 reactions.
The model file names no subsystems; reactions are grouped by the subsystem or pathway that their identifiers have in BiGG, VMH, KEGG or MetaCyc, so a group may be only a fragment of its pathway.

reaction | equation | compartment | EC | gene rule | PMID
(2E,6E)-farnesyl-diphosphate diphosphate-lyase [(+)-5-epiaristolochene-forming] | (2E,6E)-farnesyl diphosphate: C15H25O7P2 ⇌ 5-epi-aristolochene: C15H24 + diphosphate: HO7P2 | CCO-CYTOSOL | - | - | -
5-epiaristolochene 1-hydroxylase | 5-epi-aristolochene: C15H24 + oxygen: O2 + 2 NADPH: C21H26N7O17P3 ⇌ 3-deoxy-capsidiol: C15H24O + H2O: H2O + 2 NADP+: C21H25N7O17P3 | CCO-CYTOSOL | - | - | -
3-deoxycapsidiol 3-hydroxylase | 3-deoxy-capsidiol: C15H24O + oxygen: O2 + 2 NADPH: C21H26N7O17P3 ⇌ capsidiol: C15H24O2 + H2O: H2O + 2 NADP+: C21H25N7O17P3 | CCO-CYTOSOL | - | - | -
1-deoxycapsidiol 1-hydroxylase | 1-deoxy-capsidiol: C15H24O + oxygen: O2 + 2 NADPH: C21H26N7O17P3 ⇌ capsidiol: C15H24O2 + H2O: H2O + 2 NADP+: C21H25N7O17P3 | CCO-CYTOSOL | - | - | -
5-epi-aristolochene 3-hydroxylase | 5-epi-aristolochene: C15H24 + oxygen: O2 + 2 NADPH: C21H26N7O17P3 ⇌ 1-deoxy-capsidiol: C15H24O + H2O: H2O + 2 NADP+: C21H25N7O17P3 | CCO-CYTOSOL | - | - | -

Subsystem: capsidiol biosynthesis